904144.3 (emmamglass/Gardnerella_Pangenome): Amino sugar and nucleotide sugar metabolism
Organism: Gardnerella greenwoodii 101
13 reactions and 12 genes.
The model file names no subsystems; reactions are grouped by the subsystem or pathway that their identifiers have in BiGG, VMH, KEGG or MetaCyc, so a group may be only a fragment of its pathway.
The model names genes by KEGG entries, such as roc:HF520_08005. These are probably homologs, not this organism's own genes.

1. [1,4-(N-Acetyl-beta-D-glucosaminyl)]n glycanohydrolase (rxn06152_c), EC 3.2.1.14
   H2O ⇌ N-Acetyl-D-glucosaminide  (cytosol)
   Genes: roc:HF520_08005

2. [1,4-(N-Acetyl-beta-D-glucosaminyl)]n glycanohydrolase (rxn15160_c), EC 3.2.1.14
   H2O → N-Acetyl-beta-D-glucosamine  (cytosol)
   Genes: roc:HF520_08005

3. chitobiose N-acetylglucosaminohydrolase (rxn15005_c), EC 3.2.1.52
   Chitobiose + H2O ⇌ 2 N-Acetyl-beta-D-glucosamine  (cytosol)
   Genes: vig:BKP57_05100 or rim:ROI_35740

4. UDP-N-acetylmuramate:NADP+ oxidoreductase (rxn02285_c), EC 1.1.1.158, 1.3.1.98
   UDP-MurNAc + NADP ⇌ NADPH + H+ + UDP-N-acetylglucosamine enolpyruvate  (cytosol)
   Genes: gva:HMPREF0424_0240

5. UDP-N-acetylmuramate:NADP+ oxidoreductase (rxn02284_c), EC 1.1.1.158, 1.3.1.98
   UDP-MurNAc + NAD ⇌ NADH + H+ + UDP-N-acetylglucosamine enolpyruvate  (cytosol)
   Genes: gva:HMPREF0424_0240

6. N-Acetyl-D-glucosamine 6-phosphate 2-epimerase (rxn01506_c), EC 5.1.3.9
   N-Acetyl-D-glucosamine 6-phosphate ⇌ N-Acetylmannosamine 6-phosphate  (cytosol)
   Genes: gvg:HMPREF0421_20175

7. Udp-4-Deoxy-4-Formamido-L-Arabinose:Undecaprenyl-Phosphate 4-Deoxy-4-Formamido-L-Arabinosyltransferase (rxn07476_c), EC 2.4.2.-, 2.7.8.30
   UDP-L-Ara4FN + H+ + Undecaprenylphosphate ⇌ Undecaprenyl phosphate alpha-L-Ara4FN + UDP  (cytosol)
   Genes: dao:Desac_2864

8. N-Acetyl-D-glucosamine-6-phosphate amidohydrolase (rxn01484_c), EC 3.5.1.25
   H2O + N-Acetyl-D-glucosamine 6-phosphate ⇌ Acetate + D-Glucosamine phosphate  (cytosol)
   Genes: gvg:HMPREF0421_20182

9. D-Glucosamine-6-Phosphate Aminohydrolase (Ketol Isomerizing) (rxn15061_c), EC 3.5.99.6
   H2O + D-Glucosamine phosphate ⇌ NH3 + 6-O-phosphonato-beta-D-fructofuranose  (cytosol)
   Genes: gvh:HMPREF9231_0060

10. Phosphoglucosamine Mutase (rxn32450_c), EC 5.4.2.10
   D-Glucosamine phosphate ⇌ D-Glucosamine1-phosphate  (cytosol)
   Genes: gva:HMPREF0424_1148

11. Glucosamine-1-Phosphate N-Acetyltransferase (rxn30020_c), EC 2.3.1.157
   D-Glucosamine1-phosphate + Acetyl-CoA → CoA + H+ + N-Acetyl-D-glucosamine1-phosphate  (cytosol)
   Genes: gva:HMPREF0424_1013

12. Udp-N-Acetylglucosamine Diphosphorylase (rxn30068_c), EC 2.7.7.23
   UTP + N-Acetyl-D-glucosamine1-phosphate ⇌ PPi + UDP-N-acetylglucosamine  (cytosol)
   Genes: gva:HMPREF0424_1013

13. Phosphoenolpyruvate:Udp-N-Acetyl-D-Glucosamine 1-Carboxyvinyl-Transferase (rxn00461_c), EC 2.5.1.7
   UDP-N-acetylglucosamine + Phosphoenolpyruvate → UDP-N-acetylglucosamine enolpyruvate + Phosphate  (cytosol)
   Genes: gva:HMPREF0424_0206 or bcv:Bcav_3260

Genes: roc:HF520_08005, gva:HMPREF0424_0206, bcv:Bcav_3260, gva:HMPREF0424_1013, vig:BKP57_05100, rim:ROI_35740, gva:HMPREF0424_0240, gvg:HMPREF0421_20175, gvh:HMPREF9231_0060, gva:HMPREF0424_1148, dao:Desac_2864, gvg:HMPREF0421_20182